One subsystem of Recon205_20150128 (opencobra/cobratoolbox), a genome-scale metabolic model of Homo sapiens: 5 reactions and 2 genes.

- proton + D-Glucose 1-phosphate + dTTP => Diphosphate + dTDP-glucose(2-) in the cytosol. glucose-1-phosphate thymidylyltransferase (EC 2.7.7.24), no gene assigned.
- dTDP-glucose(2-) => Water + dTDP-4-dehydro-6-deoxy-alpha-D-glucose(2-) in the cytosol. dTDPglucose 4,6-dehydratase (EC 4.2.1.46), encoded by TGDS. PMID 12477932.
- dTDP-4-dehydro-6-deoxy-alpha-D-glucose(2-) => dTDP-4-dehydro-6-deoxy-L-mannose(2-) in the cytosol. dTDP-4-dehydrorhamnose 3,5-epimerase (EC 5.1.3.13), no gene assigned. PMID 9893952.
- proton + Nicotinamide adenine dinucleotide phosphate - reduced + dTDP-4-dehydro-6-deoxy-L-mannose(2-) => Nicotinamide adenine dinucleotide phosphate + dTDP-L-rhamnose in the cytosol. dTDP-4-dehydrorhamnose reductase (EC 1.1.1.133), no gene assigned. PMID 9893952.
- proton + UDP-D-glucuronate => carbon dioxide + UDP-alpha-D-xylose(2-) in the Golgi apparatus. UDP-D-glucuronate decarboxylase, Golgi apparatus (EC 4.1.1.35), encoded by UXS1. PMID 11877387, 4293108, 8496172.

Subsystem: Nucleotide sugar metabolism